A KEGG organism pathway
Organism: Chlamydia trachomatis L2/434/Bu (Prokaryotes > Bacteria > Chlamydiota > Chlamydia)
Derived from the reference map by orthology, which does not show that the pathway is active here.

## Reaction sequence 1 (genes listed for only part of it)
Step 1: L-Aspartate => 4-Phospho-L-aspartate. ATP + L-Aspartate <=> ADP + 4-Phospho-L-aspartate (R00480, EC 2.7.2.4). Catalysed by aspartate kinase: lysC (CTL0616).
Step 2: 4-Phospho-L-aspartate => L-Aspartate 4-semialdehyde. L-Aspartate 4-semialdehyde + Orthophosphate + NADP+ <=> 4-Phospho-L-aspartate + NADPH + H+ (R02291, EC 1.2.1.11). Catalysed by aspartate-semialdehyde dehydrogenase: asd (CTL0617).
Step 3: L-Aspartate 4-semialdehyde => (2S,4S)-4-Hydroxy-2,3,4,5-tetrahydrodipicolinate. L-Aspartate 4-semialdehyde + Pyruvate <=> (2S,4S)-4-Hydroxy-2,3,4,5-tetrahydrodipicolinate + H2O (R10147, EC 4.3.3.7). Catalysed by 4-hydroxy-tetrahydrodipicolinate synthase: dapA (CTL0615).
Step 4: (2S,4S)-4-Hydroxy-2,3,4,5-tetrahydrodipicolinate => 2,3,4,5-Tetrahydrodipicolinate. 2,3,4,5-Tetrahydrodipicolinate + NAD+ + H2O <=> (2S,4S)-4-Hydroxy-2,3,4,5-tetrahydrodipicolinate + NADH + H+ (R04198, EC 1.17.1.8). Catalysed by 4-hydroxy-tetrahydrodipicolinate reductase: dapB (CTL0618). Alternatively: 2,3,4,5-Tetrahydrodipicolinate + NADP+ + H2O <=> (2S,4S)-4-Hydroxy-2,3,4,5-tetrahydrodipicolinate + NADPH + H+ (R04199, EC 1.17.1.8). Catalysed by 4-hydroxy-tetrahydrodipicolinate reductase: dapB.
Step 5: 2,3,4,5-Tetrahydrodipicolinate <=> LL-2,6-Diaminoheptanedioate. LL-2,6-Diaminoheptanedioate + 2-Oxoglutarate <=> 2,3,4,5-Tetrahydrodipicolinate + L-Glutamate + H2O (R07613, EC 2.6.1.83). Catalysed by LL-diaminopimelate aminotransferase: dapL (CTL0646).
Step 6: LL-2,6-Diaminoheptanedioate <=> meso-2,6-Diaminoheptanedioate (R02735, EC 5.1.1.7). Catalysed by diaminopimelate epimerase: dapF (CTL0689).
Step 7: meso-2,6-Diaminoheptanedioate => L-Lysine. Reaction R00451. No gene is listed for this step.

## Further reactions
* meso-2,6-Diaminoheptanedioate => UDP-N-acetylmuramoyl-L-alanyl-gamma-D-glutamyl-meso-2,6-diaminopimelate. ATP + UDP-N-acetylmuramoyl-L-alanyl-D-glutamate + meso-2,6-Diaminoheptanedioate <=> ADP + Orthophosphate + UDP-N-acetylmuramoyl-L-alanyl-gamma-D-glutamyl-meso-2,6-diaminopimelate (R02788, EC 6.3.2.13). Catalysed by UDP-N-acetylmuramoyl-L-alanyl-D-glutamate--2,6-diaminopimelate ligase: murE (CTL0521).
* UDP-N-acetylmuramoyl-L-alanyl-gamma-D-glutamyl-meso-2,6-diaminopimelate => UDP-N-acetylmuramoyl-L-alanyl-D-glutamyl-6-carboxy-L-lysyl-D-alanyl-D-alanine. ATP + UDP-N-acetylmuramoyl-L-alanyl-gamma-D-glutamyl-meso-2,6-diaminopimelate + D-Alanyl-D-alanine <=> ADP + Orthophosphate + UDP-N-acetylmuramoyl-L-alanyl-D-glutamyl-6-carboxy-L-lysyl-D-alanyl-D-alanine (R04617, EC 6.3.2.10). Catalysed by UDP-N-acetylmuramoyl-tripeptide--D-alanyl-D-alanine ligase: murF (CTL0125).

The pathway described above: Lysine biosynthesis - Chlamydia trachomatis L2/434/Bu
KEGG pathway ctb00300
Class: Metabolism > Amino acid metabolism
